One subsystem of EMBL GEMs Slackia exigua ATCC 700122, a genome-scale metabolic model of Slackia exigua ATCC 700122: 5 reactions and 4 genes.
The model file names no subsystems; reactions are grouped by the subsystem or pathway that their identifiers have in BiGG, VMH, KEGG or MetaCyc, so a group may be only a fragment of its pathway.

- Acetate + ATP ⇌ Acetyl phosphate + ADP in the cytosol. Acetate kinase (EC 2.7.2.15), encoded by DYE55_RS00690.
- Acetyl-CoA + Phosphate ⇌ Acetyl phosphate + CoA in the cytosol. Phosphotransacetylase (EC 2.3.1.8), encoded by pta.
- Ethanol + NAD+ ⇌ Acetaldehyde + H+ + NADH in the cytosol. Alcohol dehydrogenase (ethanol) (EC 1.1.1.71), encoded by WP_006361878.1.
- L-Lactate ⇌ D-Lactate in the cytosol. Lactate racemase (EC 5.1.2.1), no gene assigned.
- H+ + Oxaloacetate → CO2 + Pyruvate in the cytosol. Oxaloacetate decarboxylase (EC 4.1.1.3), encoded by accB.

Subsystem: Pyruvate metabolism